De Novo Triacylglycerol Biosynthesis TG(18:1(9Z)/18:2(9Z,12Z)/20:4(5Z,8Z,11Z,14Z)) (SMP0075157, PW076173)

Organism: Bos taurus
Category: Metabolic

Reactions
1. NADH + Dihydroxyacetone phosphate + Hydrogen Ion => NAD + Glycerol 3-phosphate; enzyme: Glycerol-3-phosphate dehydrogenase [NAD(+)], cytoplasmic (GPD1)
2. Oleoyl-CoA + Glycerol 3-phosphate => Coenzyme A + LPA(18:1(9Z)/0:0); enzyme: Dihydroxyacetone phosphate acyltransferase (GNPAT)
3. Transport: LPA(18:1(9Z)/0:0) [Mitochondrial Outer Membrane] => LPA(18:1(9Z)/0:0) [Endoplasmic Reticulum Membrane]
4. Linoleoyl-CoA + LPA(18:1(9Z)/0:0) => Coenzyme A + PA(18:1(9Z)/18:2(9Z,12Z)); enzyme: 1-acyl-sn-glycerol-3-phosphate acyltransferase alpha (AGPAT1)
5. Water + PA(18:1(9Z)/18:2(9Z,12Z)) => DG(18:1(9Z)/18:2(9Z,12Z)/0:0) + Phosphate; enzyme: Lipin 1 (LPIN1)
6. Arachidonyl-CoA + DG(18:1(9Z)/18:2(9Z,12Z)/0:0) => Coenzyme A + TG(18:1(9Z)/18:2(9Z,12Z)/20:4(5Z,8Z,11Z,14Z))[iso6]; enzyme: Diacylglycerol O-acyltransferase 1 (DGAT1)

Linked pathways
Glycolysis via Dihydroxyacetone phosphate

Proteins
Glycerol-3-phosphate dehydrogenase [NAD(+)], cytoplasmic (GPD1, Q5EA88); Dihydroxyacetone phosphate acyltransferase (GNPAT, A4IF87); Lipin 1 (LPIN1, E1BPE8); Diacylglycerol O-acyltransferase 1 (DGAT1, Q8MK44); 1-acyl-sn-glycerol-3-phosphate acyltransferase alpha (AGPAT1, Q95JH2)

Metabolites
Arachidonyl-CoA; Coenzyme A; DG(18:1(9Z)/18:2(9Z,12Z)/0:0); Dihydroxyacetone phosphate; Glycerol 3-phosphate; Hydrogen Ion; LPA(18:1(9Z)/0:0); Linoleoyl-CoA; NAD; NADH; Oleoyl-CoA; PA(18:1(9Z)/18:2(9Z,12Z)); Phosphate; TG(18:1(9Z)/18:2(9Z,12Z)/20:4(5Z,8Z,11Z,14Z))[iso6]; Water

Description
A triglyceride (TG, triacylglycerol, TAG, or triacylglyceride) is an ester derived from glycerol and three fatty acids. Triglycerides are the main constituents of body fat in humans and other animals, as well as vegetable fat. They are also present in the blood to enable the bidirectional transference of adipose fat and blood glucose from the liver, and are a major component of human skin oils (Wikipedia). De novo biosynthesis of triglycerides is also known as the phosphatidic acid pathway, and it is mainly associated with the liver and adipose tissue. All membrane-localized enzymes are coloured dark green in the image. First, dihydroxyacetone phosphate (or glycerone phosphate) from glycolysis is used by the cytosolic enzyme glycerol-3-phosphate dehydrogenase [NAD(+)] to synthesize sn-glycerol 3-phosphate. Second, the mitochondrial outer membrane enzyme glycerol-3-phosphate acyltransferase esterifies an acyl-group to the sn-1 position of sn-glycerol 3-phosphate to form 1-acyl-sn-glycerol 3-phosphate (lysophosphatidic acid or LPA). The next three steps are localized to the endoplasmic reticulum membrane. The enzyme 1-acyl-sn-glycerol-3-phosphate acyltransferase converts LPA into phosphatidic acid (1,2-diacyl-sn-glycerol 3-phosphate) by esterifying an acyl-group to the sn-2 position of the glycerol backbone. Next, magnesium-dependent phosphatidate phosphatase catalyzes the conversion of phosphatidic acid into diacylglycerol. Last, the enzyme diacylglycerol O-acyltransferase synthesizes triacylglycerol from diacylglycerol and a fatty acyl-CoA.